Cardiolipin Biosynthesis CL(i-12:0/i-22:0/a-17:0/i-21:0) (SMP0054363, PW055271)

Organism: Homo sapiens
Category: Disease

Summary:
Cardiolipin (CL) is an important component of the inner mitochondrial membrane where it constitutes about 20% of the total lipid composition. It is essential for the optimal function of numerous enzymes that are involved in mitochondrial energy metabolism. (Wikipedia) Cardiolipin biosynthesis occurs mainly in the mitochondria, but there also exists an alternative synthesis route for CDP-diacylglycerol that takes place in the endoplasmic reticulum. This second route may supplement this pathway. All membrane-localized enzymes are coloured dark green in the image. First, dihydroxyacetone phosphate (or glycerone phosphate) from glycolysis is used by the cytosolic enzyme glycerol-3-phosphate dehydrogenase [NAD(+)] to synthesize sn-glycerol 3-phosphate. Second, the mitochondrial outer membrane enzyme glycerol-3-phosphate acyltransferase esterifies an acyl-group to the sn-1 position of sn-glycerol 3-phosphate to form 1-acyl-sn-glycerol 3-phosphate (lysophosphatidic acid or LPA). Third, the enzyme 1-acyl-sn-glycerol-3-phosphate acyltransferase converts LPA into phosphatidic acid (PA or 1,2-diacyl-sn-glycerol 3-phosphate) by esterifying an acyl-group to the sn-2 position of the glycerol backbone. PA is then transferred to the inner mitochondrial membrane to continue cardiolipin synthesis. Fourth, magnesium-dependent phosphatidate cytidylyltransferase catalyzes the conversion of PA into CDP-diacylglycerol. Fifth, CDP-diacylglycerol--glycerol-3-phosphate 3-phosphatidyltransferase synthesizes phosphatidylglycerophosphate (PGP). Sixth, phosphatidylglycerophosphatase and protein-tyrosine phosphatase dephosphorylates PGP to form phosphatidylglycerol (PG). Last, cardiolipin synthase catalyzes the synthesis of cardiolipin by transferring a phosphatidyl group from a second CDP-diacylglycerol to PG. It requires a divalent metal cation cofactor. Newly synthesized cardiolipins undergo remodeling, a process carried out by the enzyme tafazzin. A mutated tafazzin gene disrupts this post-synthetic remodeling and causes Barth syndrome (BTHS), an X-linked human disease (PMID: 16973164). BTHS patients seem to lack acyl specificity and consequently, many potential cardiolipin species can exist (PMID: 16226238).

Reactions and transport:
1. NADH + Dihydroxyacetone phosphate + Hydrogen Ion => NAD + Glycerol 3-phosphate; catalysed by Glycerol-3-phosphate dehydrogenase [NAD(+)], cytoplasmic (GPD1)
2. Isododecanoyl-CoA + Glycerol 3-phosphate => Coenzyme A + LPA(i-12:0/0:0); catalysed by Glycerol-3-phosphate acyltransferase 1, mitochondrial (GPAM)
3. LPA(i-12:0/0:0) + Isodocosanoyl-CoA => Coenzyme A + PA(i-12:0/i-22:0); catalysed by 1-acyl-sn-glycerol-3-phosphate acyltransferase epsilon (AGPAT5)
4. PA(i-12:0/i-22:0) + Cytidine triphosphate => CDP-DG(i-12:0/i-22:0) + Pyrophosphate; catalysed by Phosphatidate cytidylyltransferase 2 (CDS2); EC 2.7.7.41
5. CDP-DG(i-12:0/i-22:0) + Glycerol 3-phosphate => Cytidine monophosphate + PGP(i-12:0/i-22:0); catalysed by CDP-diacylglycerol--glycerol-3-phosphate 3-phosphatidyltransferase, mitochondrial (PGS1); EC 2.7.8.5
6. Water + PGP(i-12:0/i-22:0) => PG(i-12:0/i-22:0) + Phosphate; catalysed by Phosphatidylglycerophosphatase and protein-tyrosine phosphatase 1 (PTPMT1)
7. PG(i-12:0/i-22:0) + CDP-DG(a-17:0/i-21:0) => Cytidine monophosphate + CL(i-12:0/i-22:0/a-17:0/i-21:0); catalysed by Cardiolipin synthase (CRLS1)

Linked pathways:
Glycolysis via Dihydroxyacetone phosphate

Proteins:
Phosphatidate cytidylyltransferase 2 (CDS2, O95674); Cardiolipin synthase (CRLS1, Q9UJA2); CDP-diacylglycerol--glycerol-3-phosphate 3-phosphatidyltransferase, mitochondrial (PGS1, Q32NB8); Glycerol-3-phosphate acyltransferase 1, mitochondrial (GPAM, Q9HCL2); Glycerol-3-phosphate dehydrogenase [NAD(+)], cytoplasmic (GPD1, P21695); Phosphatidylglycerophosphatase and protein-tyrosine phosphatase 1 (PTPMT1, Q8WUK0); 1-acyl-sn-glycerol-3-phosphate acyltransferase epsilon (AGPAT5, Q9NUQ2)

Metabolites:
CDP-DG(a-17:0/i-21:0); CDP-DG(i-12:0/i-22:0); CL(i-12:0/i-22:0/a-17:0/i-21:0); Coenzyme A; Cytidine monophosphate; Cytidine triphosphate; Dihydroxyacetone phosphate; Glycerol 3-phosphate; Hydrogen Ion; Isodocosanoyl-CoA; Isododecanoyl-CoA; LPA(i-12:0/0:0); NAD; NADH; PA(i-12:0/i-22:0); PG(i-12:0/i-22:0); PGP(i-12:0/i-22:0); Phosphate; Pyrophosphate; Water

References:
PMID 16678169, PMID 21173190, PMID 22409430, PMID 18238778, PMID 16460752, PMID 24549054, PMID 7772607, PMID 14702039, PMID 17974005